Tetrahydrobiopterin metabolism in Acinetobacter calcoaceticus TG19593
Subsystem of AGORA2 Acinetobacter calcoaceticus TG19593, a genome-scale metabolic model of Acinetobacter calcoaceticus TG19593, version 2.01. It holds 3 reactions and 3 genes.

1. 6, 7-Dihydropteridine Reductase (DHPR), EC 1.5.1.34
   6,7-dihydrobiopterin + H+ + NADH => NAD+ + 5,6,7,8-tetrahydrobiopterin  (cytosol)
   Genes: B791_RS0112495 or B791_RS0114980
   MetaNetX MNXR97436

2. GTP Cyclohydrolase I (GTPCI), EC 3.5.4.16
   GTP + H2O => 7,8-dihydroneopterin 3-triphosphate(4-) + Formate + H+  (cytosol)
   Genes: 1221295.3.2655_1.peg
   Rhea 17476; KEGG R00424; MetaNetX MNXR100453

3. NADPH:6, 7-Dihydropteridine Oxidoreductase Ec:1.5.1.34 (r0398)
   6,7-dihydrobiopterin + H+ + NADPH => NADP+ + 5,6,7,8-tetrahydrobiopterin  (cytosol)
   Genes: B791_RS0112495 or B791_RS0114980
   MetaNetX MNXR105334